One subsystem of starting_model (opencobra/cobratoolbox), a genome-scale metabolic model of Homo sapiens: 80 reactions and 1 gene.

1. Acetoacetate transport via diffusion, glyoxysome
   Acetoacetate [cytosol] <=> Acetoacetate [peroxisome]

2. Acetaldehyde transport via diffusion, glyoxysome
   Acetaldehyde [peroxisome] <=> Acetaldehyde [cytosol]

3. Intracellular transport (peroxisome)
   acyl-dihydroxyacetone phosphate [cytosol] <=> acyl-dihydroxyacetone phosphate [peroxisome]

4. ADP transporter, peroxisomal
   ADP [cytosol] <=> ADP [peroxisome]

5. Fatty acid intracellular transport
   adrenyl coenzyme A [cytosol] <=> adrenyl coenzyme A [peroxisome]

6. Alkyl glycerol phosphate transport
   1-alkyldihydroxyacetone phosphate [cytosol] <=> 1-alkyldihydroxyacetone phosphate [peroxisome]

7. AKG transporter  peroxisome
   2-Oxoglutarate [cytosol] <=> 2-Oxoglutarate [peroxisome]

8. AMP transporter, peroxisome
   AMP [cytosol] <=> AMP [peroxisome]

9. Fatty acid intracellular transport
   arachidyl coenzyme A [cytosol] <=> arachidyl coenzyme A [peroxisome]

10. Fatty acid intracellular transport
   arachidonoyl-CoA(4-) [cytosol] <=> arachidonoyl-CoA(4-) [peroxisome]

11. D-aspartate transport, peroxisomal
   D-aspartate(1-) [peroxisome] <=> D-aspartate(1-) [cytosol]

12. ATP transporter, peroxisomal
   ATP(4-) [cytosol] <=> ATP(4-) [peroxisome]

13. Fatty acid intracellular transport
   cervonyl coenzyme A [cytosol] <=> cervonyl coenzyme A [peroxisome]

14. Fatty acid intracellular transport
   clupanodonyl CoA [cytosol] <=> clupanodonyl CoA [peroxisome]

15. CO2 peroxisomal transport
   CO2 [cytosol] <=> CO2 [peroxisome]

16. Coenzyme A transport, peroxisomal
   CoA [cytosol] <=> CoA [peroxisome]

17. Carnitine-propcarnitine carrier, peroxisomal
   L-Carnitine [cytosol] + propionyl-carnitine [peroxisome] => L-Carnitine [peroxisome] + propionyl-carnitine [cytosol]

18. Carnitine acetylcarnitine carrier  peroxisomal
   L-Carnitine [cytosol] + O-acetylcarnitine [peroxisome] => O-acetylcarnitine [cytosol] + L-Carnitine [peroxisome]

19. Carnitine transport peroxisome to mitochondria
   4,8-dimethylnonanoyl carnitine [peroxisome] <=> 4,8-dimethylnonanoyl carnitine [mitochondrion]

20. Fatty acid intracellular transport
   docosa-4,7,10,13,16-pentaenoyl coenzyme A [cytosol] <=> docosa-4,7,10,13,16-pentaenoyl coenzyme A [peroxisome]

21. Bile acid intracellular transport
   glycochenodeoxycholate [peroxisome] <=> glycochenodeoxycholate [cytosol]

22. Lipid, flip-flop intracellular transport
   3alpha,7alpha-Dihydroxy-5beta-cholestanate [mitochondrion] <=> 3alpha,7alpha-Dihydroxy-5beta-cholestanate [peroxisome]

23. Ethanol transport via diffusion, glyoxysome
   Ethanol [cytosol] <=> Ethanol [peroxisome]

24. FADH2 transport, glyoxysome
   FADH2 [cytosol] <=> FADH2 [peroxisome]

25. FAD transport by free diffusion, glyoxysome
   FAD [cytosol] <=> FAD [peroxisome]

26. Formyl coa transport
   formyl-CoA(4-) [peroxisome] <=> formyl-CoA(4-) [cytosol]

27. Lipid, flip-flop intracellular transport
   Farnesyl diphosphate [peroxisome] <=> Farnesyl diphosphate [cytosol]

28. Lipid, flip-flop intracellular transport
   Farnesyl diphosphate [peroxisome] <=> Farnesyl diphosphate [endoplasmic reticulum]

29. Bile acid intracellular transport
   glycocholate [peroxisome] <=> glycocholate [cytosol]

30. Bile acid intracellular transport
   glycochenodeoxycholate [peroxisome] <=> glycochenodeoxycholate [cytosol]

31. Glyoxylate transport  peroxisomal
   Glyoxylate [cytosol] <=> Glyoxylate [peroxisome]

32. Glycolate transport, glyoxysome
   Glycolate [cytosol] => Glycolate [peroxisome]

33. Glycine passive transport to peroxisome
   Glycine [cytosol] <=> Glycine [peroxisome]

34. Hydrogen peroxide transport via diffusion, glyoxysome
   Hydrogen peroxide [cytosol] <=> Hydrogen peroxide [peroxisome]

35. H2O transport  peroxisomal
   H2O [cytosol] <=> H2O [peroxisome]

36. Hdd2coa intracellular transport
   trans-Hexadec-2-enoyl-CoA [cytosol] <=> trans-Hexadec-2-enoyl-CoA [peroxisome]

37. Fatty acid intracellular transport
   Hexacosanoyl-CoA (n-C26:0CoA) [cytosol] <=> Hexacosanoyl-CoA (n-C26:0CoA) [peroxisome]

38. Hydroxymethylglutaryl-CoA reversible peroxisomal transport
   Hydroxymethylglutaryl-CoA [cytosol] <=> Hydroxymethylglutaryl-CoA [peroxisome]

39. Hydroxypyruate transport, peroxisomal
   Hydroxypyruvate [cytosol] <=> Hydroxypyruvate [peroxisome]

40. Hypoxanthine diffusion in peroxisome
   Hypoxanthine [cytosol] => Hypoxanthine [peroxisome]

41. H transporter, peroxisome
   H+ [cytosol] <=> H+ [peroxisome]

42. Isopentenyl diphosphate transport (peroxisome)
   Isopentenyl diphosphate [peroxisome] <=> Isopentenyl diphosphate [cytosol]

43. Fatty acid intracellular transport
   lignocericyl coenzyme A [cytosol] <=> lignocericyl coenzyme A [peroxisome]

44. L-lysine transport, peroxisomal (irreversible)
   L-lysinium(1+) [cytosol] => L-lysinium(1+) [peroxisome]

45. NADH transporter, peroxisome
   NADH [cytosol] => NADH [peroxisome]

46. NADPH transport, glyoxysome
   NADPH [cytosol] => NADPH [peroxisome]

47. NADP transport, glyoxysome
   NADP+ [peroxisome] => NADP+ [cytosol]

48. NAD transporter, peroxisome
   NADH [peroxisome] => NADH [cytosol]

49. Sodium transport via diffusion (perioxisome)
   Sodium [cytosol] <=> Sodium [peroxisome]

50. Ammonia peroxisomal transport
   Ammonium [cytosol] <=> Ammonium [peroxisome]

51. Fatty acid intracellular transport
   nervonyl coenzyme A [cytosol] <=> nervonyl coenzyme A [peroxisome]

52. Superoxide anion transport via diffusion (peroxisome)
   Superoxide anion [cytosol] <=> Superoxide anion [peroxisome]

53. O2 transport glycosome
   O2 [cytosol] <=> O2 [peroxisome]

54. Fatty acid intracellular transport
   Octanoyl-CoA (n-C8:0CoA) [cytosol] <=> Octanoyl-CoA (n-C8:0CoA) [peroxisome]

55. Fatty acid intracellular transport
   Octadecenoyl-CoA (n-C18:1CoA) [cytosol] <=> Octadecenoyl-CoA (n-C18:1CoA) [peroxisome]

56. Oxalate transport out of peroxisome
   oxalate(2-) [peroxisome] => oxalate(2-) [cytosol]

57. Phosphate transporter, peroxisome
   phosphate [cytosol] <=> phosphate [peroxisome]

58. Fatty acid intracellular transport
   Palmitoyl-CoA (n-C16:0CoA) [cytosol] <=> Palmitoyl-CoA (n-C16:0CoA) [peroxisome]

59. Diphosphate transporter, peroxisome
   Diphosphate [cytosol] <=> Diphosphate [peroxisome]

60. Pristanal peroxisomal transport
   Pristanal c [peroxisome] <=> Pristanal c [cytosol]

61. Pristcoa peroxisomal transport
   pristanoyl coa [peroxisome] <=> pristanoyl coa [cytosol]

62. Prist peroxisomal transport
   pristanic acid [peroxisome] <=> pristanic acid [cytosol]

63. Fatty acid intracellular transport
   R total [cytosol] <=> R total [peroxisome]

64. Sarcosine transport (peroxisomal)
   Sarcosine [cytosol] => Sarcosine [peroxisome]

65. Sterol carrier protein 2
   phytanoyl-CoA(4-) [cytosol] <=> phytanoyl-CoA(4-) [peroxisome]
   Genes: SCP2

66. Sterol carrier protein 2
   4,8 dimethylnonanoyl-CoA [cytosol] <=> 4,8 dimethylnonanoyl-CoA [peroxisome]
   Genes: SCP2

67. L-serine transport, peroxisomal
   L-serine [cytosol] <=> L-serine [peroxisome]

68. Fatty acid intracellular transport
   Stearoyl-CoA (n-C18:0CoA) [cytosol] <=> Stearoyl-CoA (n-C18:0CoA) [peroxisome]

69. Succinate transporter, peroxisome
   Succinate [cytosol] <=> Succinate [peroxisome]

70. Bile acid intracellular transport
   taurocholic acid [peroxisome] <=> taurocholic acid [cytosol]

71. Bile acid intracellular transport
   taurochenodeoxycholate [peroxisome] <=> taurochenodeoxycholate [cytosol]

72. Fatty acid intracellular transport
   tetracosahexaenoyl coenzyme A [cytosol] <=> tetracosahexaenoyl coenzyme A [peroxisome]

73. Fatty acid intracellular transport
   tetracosapentaenoyl coenzyme A, n-3 [cytosol] <=> tetracosapentaenoyl coenzyme A, n-3 [peroxisome]

74. Fatty acid intracellular transport
   tetracosapentaenoyl coenzyme A, n-6 [cytosol] <=> tetracosapentaenoyl coenzyme A, n-6 [peroxisome]

75. Fatty acid intracellular transport
   tetracosatetraenoyl coenzyme A [cytosol] <=> tetracosatetraenoyl coenzyme A [peroxisome]

76. Lipid, flip-flop intracellular transport
   3alpha,7alpha,12alpha-Trihydroxy-5beta-cholestanoate [mitochondrion] <=> 3alpha,7alpha,12alpha-Trihydroxy-5beta-cholestanoate [peroxisome]

77. 2,3,4,5-Tetrahydropyridine-2-carboxylate transport, peroxisomal
   2,3,4,5-Tetrahydropyridine-2-carboxylate [cytosol] <=> 2,3,4,5-Tetrahydropyridine-2-carboxylate [peroxisome]

78. Fatty acid intracellular transport
   timnodonyl coenzyme A [cytosol] <=> timnodonyl coenzyme A [peroxisome]

79. Urate export from peroxisome
   Urate [peroxisome] => Urate [cytosol]

80. Xanthine diffusion in peroxisome
   Xanthine [cytosol] => Xanthine [peroxisome]

Subsystem: Transport, Peroxisomal